Pathway: Viral life cycle - HIV-1 - Cellulomonas sp. ATA003
KEGG pathway cela03250
Organism: Cellulomonas sp. ATA003 (Prokaryotes > Bacteria > Actinomycetota > Cellulomonas)
The steps and any description are KEGG's general ones. This genome's genes are matched to them by orthology.
Only part of this genome's gene assignments is listed here.
Class: Genetic Information Processing > Information processing in viruses

## Genes
REH70_18940: peptidylprolyl isomerase [K03767; EC 5.2.1.8]
